Thiamine metabolism in Bifidobacterium catenulatum subsp. kashiwanohense
Subsystem of 630129.0 (lanl/friendlyNets), a genome-scale metabolic model of Bifidobacterium catenulatum subsp. kashiwanohense. It holds 7 reactions and 7 genes.
The model file names no subsystems; reactions are grouped by the subsystem or pathway that their identifiers have in BiGG, VMH, KEGG or MetaCyc, so a group may be only a fragment of its pathway.

1. ATP:thiamine diphosphotransferase, EC 2.7.6.2
   ATP + Thiamin -> TPP + AMP + H+  (cytosol)
   Genes: WP_003834363.1

2. Thiamin hydrolase, EC 3.5.99.2
   H2O + Thiamin -> 4-Methyl-5--2-hydroxyethyl-thiazole + H+ + Toxopyrimidine  (cytosol)
   Genes: WP_033501781.1 or WP_228429101.1

3. ATP:4-amino-5-hydroxymethyl-2-methylpyrimidine 5-phosphotransferase, EC 2.7.1.49
   Toxopyrimidine + ATP -> 4-Amino-5-phosphomethyl-2-methylpyrimidine + ADP + H+  (cytosol)
   Genes: WP_154304068.1

4. ATP:4-amino-2-methyl-5-phosphomethylpyrimidine phosphotransferase, EC 2.7.4.7
   ATP + H+ + 4-Amino-5-phosphomethyl-2-methylpyrimidine -> 4-Amino-2-methyl-5-diphosphomethylpyrimidine + ADP  (cytosol)
   Genes: WP_154304068.1

5. thiC (gene name), EC 4.1.99.17
   S-Adenosyl-L-methionine + AIR <-> CO + 5'-Deoxyadenosine + Formate + L-Methionine + H+ + 4-Amino-5-phosphomethyl-2-methylpyrimidine  (cytosol)
   Genes: WP_128832402.1

6. ATP:4-methyl-5-(2-hydroxyethyl)-thiazole 2-phosphotransferase, EC 2.7.1.50
   ATP + 4-Methyl-5--2-hydroxyethyl-thiazole -> 4-Methyl-5--2-phosphoethyl-thiazole + ADP + H+  (cytosol)
   Genes: WP_154304067.1

7. 1-Deoxy-D-xylulose-5-phosphate pyruvate-lyase (carboxylating), EC 2.2.1.7
   Pyruvate + H+ + Glyceraldehyde3-phosphate -> CO2 + 1-deoxy-D-xylulose5-phosphate  (cytosol)
   Genes: WP_154303609.1

Genes: WP_154304068.1, WP_003834363.1, WP_033501781.1, WP_228429101.1, WP_154303609.1, WP_154304067.1, WP_128832402.1